Pathway: O-Antigen nucleotide sugar biosynthesis - Chlamydia trachomatis RC-F(s)/342
KEGG pathway ctfs00541
Organism: Chlamydia trachomatis RC-F(s)/342 (Prokaryotes > Bacteria > Chlamydiota > Chlamydia)
Projected from a reference pathway through KEGG orthologs, so not all of it need apply to this organism.
Class: Metabolism > Glycan biosynthesis and metabolism

CMP-KDO biosynthesis, ribulose-5P => CMP-KDO (module M00063, partly present):
1) D-Ribulose 5-phosphate <=> D-Arabinose 5-phosphate. D-Arabinose 5-phosphate <=> D-Ribulose 5-phosphate (R01530, EC 5.3.1.13). Catalysed by arabinose-5-phosphate isomerase: CTRC342_02110.
2) D-Arabinose 5-phosphate => 3-Deoxy-D-manno-octulosonate 8-phosphate. 3-Deoxy-D-manno-octulosonate 8-phosphate + Orthophosphate <=> Phosphoenolpyruvate + D-Arabinose 5-phosphate + H2O (R03254, EC 2.5.1.55). Catalysed by 2-dehydro-3-deoxyphosphooctonate aldolase (KDO 8-P synthase): CTRC342_03520.
3) 3-Deoxy-D-manno-octulosonate 8-phosphate => 3-Deoxy-D-manno-octulosonate. Reaction R03350. No gene is listed for this step.
4) 3-Deoxy-D-manno-octulosonate => CMP-3-deoxy-D-manno-octulosonate. CTP + 3-Deoxy-D-manno-octulosonate <=> Diphosphate + CMP-3-deoxy-D-manno-octulosonate (R03351, EC 2.7.7.38). Catalysed by 3-deoxy-manno-octulosonate cytidylyltransferase (CMP-KDO synthetase): CTRC342_00975.

Further reactions:
* N-Acetyl-alpha-D-glucosamine 1-phosphate => UDP-N-acetyl-alpha-D-glucosamine. UTP + N-Acetyl-alpha-D-glucosamine 1-phosphate <=> Diphosphate + UDP-N-acetyl-alpha-D-glucosamine (R00416, EC 2.7.7.23). Catalysed by UDP-N-acetylglucosamine/UDP-N-acetylgalactosamine diphosphorylase: CTRC342_03845.
